A KEGG organism pathway
Organism: Burkholderia thailandensis E264 (Prokaryotes > Bacteria > Betaproteobacteria > Burkholderia)
The steps and any description are KEGG's general ones. This genome's genes are matched to them by orthology.

## Reactions
  Cholesterol => Cholest-4-en-3-one. Cholesterol + Oxygen <=> Cholest-4-en-3-one + Hydrogen peroxide (R01459, EC 1.1.3.6). Catalysed by cholesterol oxidase: BTH_II2309.
  3-[(3aS,4S,5R,7aS)-5-Hydroxy-7a-methyl-1-oxooctahydro-1H-inden-4-yl]-3-oxopropanoyl-CoA => Acetyl-CoA + (3aS,4S,5R,7aS)-5-Hydroxy-7a-methyl-1-oxooctahydro-1H-indene-4-carboxyl-CoA. 3-[(3aS,4S,5R,7aS)-5-Hydroxy-7a-methyl-1-oxooctahydro-1H-inden-4-yl]-3-oxopropanoyl-CoA + CoA <=> (3aS,4S,5R,7aS)-5-Hydroxy-7a-methyl-1-oxooctahydro-1H-indene-4-carboxyl-CoA + Acetyl-CoA (R13479, EC 2.3.1.16). Catalysed by acetyl-CoA acyltransferase: BTH_I0566, BTH_I2144.
  9-Carboxy-6-methyl-3,7-dioxononanoyl-CoA => Acetyl-CoA + 7-Carboxy-4-methyl-5-oxoheptanoyl-CoA. 9-Carboxy-6-methyl-3,7-dioxononanoyl-CoA + CoA <=> 7-Carboxy-4-methyl-5-oxoheptanoyl-CoA + Acetyl-CoA (R13483, EC 2.3.1.16). Catalysed by acetyl-CoA acyltransferase: BTH_I0566, BTH_I2144.
  (25R)-3-Oxocholest-4-en-26-oyl-CoA <=> (25S)-3-Oxocholest-4-en-26-oyl-CoA (R13462, EC 5.1.99.4). Catalysed by alpha-methylacyl-CoA racemase: BTH_I0064.
  3,24-Dioxocholest-4-en-26-oyl-CoA => Propanoyl-CoA + 3-Oxochol-4-en-24-oyl-CoA. 3,24-Dioxocholest-4-en-26-oyl-CoA + CoA <=> 3-Oxochol-4-en-24-oyl-CoA + Propanoyl-CoA (R13467, EC 2.3.1.16). Catalysed by acetyl-CoA acyltransferase: BTH_I0566, BTH_I2144.
  3,22-Dioxochol-4-en-24-oyl-CoA => Acetyl-CoA + 3-Oxopregnene-20-carboxyl-CoA. 3,22-Dioxochol-4-en-24-oyl-CoA + CoA <=> 3-Oxopregnene-20-carboxyl-CoA + Acetyl-CoA (R13471, EC 2.3.1.16). Catalysed by acetyl-CoA acyltransferase: BTH_I0566, BTH_I2144.

The pathway described above: Steroid degradation - Burkholderia thailandensis E264
KEGG pathway bte00984
Class: Metabolism > Xenobiotics biodegradation and metabolism
